Pyruvate metabolism in Saccharomyces cerevisiae S288C
Subsystem of Model Exported from COBRA Toolbox (hongzhonglu/yeast_GEM_multi_omics_analysis), a genome-scale metabolic model of Saccharomyces cerevisiae S288C. It holds 13 reactions and 20 genes.

reaction | equation | compartment | EC | gene rule | PMID
(R)-lactate:ferricytochrome-c 2-oxidoreductase | (R)-lactate + 2 ferricytochrome c => 2 ferrocytochrome c + pyruvate | cytoplasm | - | (DLD1 [YDL174C] and CYC7 [YEL039C]) or (DLD1 [YDL174C] and CYC1 [YJR048W]) or (CYC7 [YEL039C] and DLD3 [YEL071W]) or (DLD3 [YEL071W] and CYC1 [YJR048W]) | -
pyruvate carboxylase | ATP + bicarbonate + pyruvate => ADP + H+ + oxaloacetate + phosphate | cytoplasm | - | PYC2 [YBR218C] or PYC1 [YGL062W] | -
acetyl-CoA synthetase | acetate + ATP + CoA => acetyl-CoA + AMP + diphosphate | cytoplasm | - | ACS1 [YAL054C] or ACS2 [YLR153C] | -
acetyl-CoA synthetase nuclear | acetate + ATP + CoA => acetyl-CoA + AMP + diphosphate | cytoplasm | - | ACS2 [YLR153C] | -
homocitrate synthase | 2-oxoglutarate + acetyl-CoA + H2O => CoA + H+ + homocitrate | cytoplasm | - | LYS21 [YDL131W] or LYS20 [YDL182W] | -
aldehyde dehydrogenase (acetylaldehyde, NADP) | acetaldehyde + H2O + NADP(+) => acetate + 2 H+ + NADPH | cytoplasm | - | ALD5 [YER073W] or ALD4 [YOR374W] | -
malate synthase | acetyl-CoA + glyoxylate + H2O => (S)-malate + CoA + H+ | cytoplasm | - | MLS1 [YNL117W] | -
malic enzyme (NADP) | (S)-malate + NADP(+) => CO2 + NADPH + pyruvate | cytoplasm | - | MAE1 [YKL029C] | -
(R)-2-hydroxyglutarate:pyruvate oxidoreductase | pyruvate + 2-hydroxyglutarate => (R)-lactate + 2-oxoglutarate | cytoplasm | - | DLD2 [YDL178W] or DLD3 [YEL071W] | -
(R)-lactate:ferricytochrome-c 2-oxidoreductase | (R)-lactate + 2 ferricytochrome c => 2 ferrocytochrome c + pyruvate | cytoplasm | - | (DLD2 [YDL178W] and CYC7 [YEL039C]) or (DLD2 [YDL178W] and CYC1 [YJR048W]) | -
homocitrate synthase | 2-oxoglutarate + acetyl-CoA + H2O => CoA + H+ + homocitrate | cytoplasm | - | LYS21 [YDL131W] or LYS20 [YDL182W] | -
(R)-lactate hydro-lyase | (R)-lactate + H+ <=> H2O + methylglyoxal | cytoplasm | - | HSP31 [YDR533C] or SNO4 [YMR322C] or HSP33 [YOR391C] or HSP32 [YPL280W] | -
lactoylglutathione lyase | glutathione + methylglyoxal => (R)-S-lactoylglutathione | cytoplasm | - | GLO1 [YML004C] | -

Genes: DLD1, CYC7, CYC1, DLD3, DLD2, ACS1, ACS2, ALD5, ALD4, LYS21, LYS20, GLO1, MLS1, MAE1, PYC2, PYC1, HSP31, SNO4, HSP33, HSP32